One subsystem of BC (cumbof/muODE), a genome-scale metabolic model of an organism or community that the file does not name: 14 reactions and 9 genes.

- CTP + 2-C-methyl-D-erythritol4-phosphate <=> PPi + 4--cytidine5-diphospho-2-C-methyl-D-erythritol in the cytosol. CTP: 2-C-Methyl-D-erythritol 4-phosphate cytidylyltransferase (EC 2.7.7.60), encoded by CP022412_2_1233.
- ATP + 4--cytidine5-diphospho-2-C-methyl-D-erythritol => H+ + ADP + 2-phospho-4--cytidine5-diphospho-2-C-methyl-D-erythritol in the cytosol. ATP:4-(Cytidine 5'-diphospho)-2-C-methyl-D-erythritol 2-phosphotransferase (EC 2.7.1.148), encoded by CP022412_2_2394.
- 2-phospho-4--cytidine5-diphospho-2-C-methyl-D-erythritol => CMP + 2-C-methyl-D-erythritol2-4-cyclodiphosphate in the cytosol. 2-Phospho-4-(cytidine 5'-diphospho)-2-C-methyl-D-erythritol CMP-lyase (cyclizing) (EC 4.6.1.12), encoded by CP022412_2_1202.
- 2-C-methyl-D-erythritol2-4-cyclodiphosphate + Protein dithiol => H2O + 1-Hydroxy-2-methyl-2-butenyl 4-diphosphate + Protein disulfide in the cytosol. (E)-4-hydroxy-3-methylbut-2-en-1-yl-diphosphate:protein-disulfide (EC 1.17.7.1), encoded by CP022412_2_236.
- H+ + NADPH + 1-Hydroxy-2-methyl-2-butenyl 4-diphosphate => H2O + NADP + Isopentenyldiphosphate in the cytosol. isopentenyl-diphosphate:NAD(P)+ oxidoreductase (EC 1.17.7.4), encoded by CP022412_2_3567.
- Isopentenyldiphosphate <=> DMAPP in the cytosol. Isopentenyl-diphosphate delta3-delta2-isomerase (EC 5.3.3.2), no gene assigned.
- H2O + NAD + DMAPP => H+ + NADH + 1-Hydroxy-2-methyl-2-butenyl 4-diphosphate in the cytosol. 1-hydroxy-2-methyl-2-(E)-butenyl 4-diphosphate reductase (dmpp) (EC 1.17.7.4), encoded by CP022412_2_3567.
- H+ + NADPH + 1-Hydroxy-2-methyl-2-butenyl 4-diphosphate => H2O + NADP + DMAPP in the cytosol. dimethyallyl diphosphate:NADP+ oxidoreductase (EC 1.17.7.4), encoded by CP022412_2_3567.
- H+ + NADH + 1-Hydroxy-2-methyl-2-butenyl 4-diphosphate => H2O + NAD + Isopentenyldiphosphate in the cytosol. isopentenyl-diphosphate:NAD+ oxidoreductase (EC 1.17.7.4), encoded by CP022412_2_3567.
- 2 H+ + 2-C-methyl-D-erythritol2-4-cyclodiphosphate + 2 Reducedferredoxin => H2O + 1-Hydroxy-2-methyl-2-butenyl 4-diphosphate + 2 Oxidizedferredoxin in the cytosol. (E)-4-hydroxy-3-methylbut-2-enyl-diphosphate synthase (EC 1.17.7.3), encoded by CP022412_2_236.
- Pyruvate + H+ + Glyceraldehyde3-phosphate => CO2 + 1-deoxy-D-xylulose5-phosphate in the cytosol. 1-Deoxy-D-xylulose-5-phosphate pyruvate-lyase (carboxylating) (EC 2.2.1.7), encoded by CP022412_2_1372 or CP022412_2_3008.
- NADP + 2-C-methyl-D-erythritol4-phosphate <=> H+ + NADPH + 1-deoxy-D-xylulose5-phosphate in the cytosol. 1-Deoxy-D-xylulose-5-phosphate isomeroreductase (EC 1.1.1.267), encoded by CP022412_2_3508.
- Acetyl-CoA + dTDP-4-amino-4,6-dideoxy-D-galactose => H+ + CoA + dTDP-4-acetamido-4,6-dideoxy-D-galactose in the cytosol. dTDP-4-amino-4,6-dideoxy-D-glucose acetyltransferase (EC 4.6.1.12), encoded by CP022412_2_1202 or CP022412_2_2618.
- Isopentenyl phosphate <=> DMAP in the cytosol. Isopentenyl phosphate isomerase (EC 5.3.3.2), no gene assigned.

Subsystem: methylerythritol phosphate pathway II